Cardiolipin Biosynthesis CL(i-14:0/i-17:0/a-17:0/18:2(9Z,11Z))[rac] (PW477124)

Organism: Homo sapiens
Category: Metabolic

Description
Cardiolipin (CL) is an important component of the inner mitochondrial membrane where it constitutes about 20% of the total lipid composition. It is essential for the optimal function of numerous enzymes that are involved in mitochondrial energy metabolism (Wikipedia). Cardiolipin biosynthesis occurs mainly in the mitochondria, but there also exists an alternative synthesis route for CDP-diacylglycerol that takes place in the endoplasmic reticulum. This second route may supplement this pathway. All membrane-localized enzymes are coloured dark green in the image. First, dihydroxyacetone phosphate (or glycerone phosphate) from glycolysis is used by the cytosolic enzyme glycerol-3-phosphate dehydrogenase [NAD(+)] to synthesize sn-glycerol 3-phosphate. Second, the mitochondrial outer membrane enzyme glycerol-3-phosphate acyltransferase esterifies an acyl-group to the sn-1 position of sn-glycerol 3-phosphate to form 1-acyl-sn-glycerol 3-phosphate (lysophosphatidic acid or LPA). Third, the enzyme 1-acyl-sn-glycerol-3-phosphate acyltransferase converts LPA into phosphatidic acid (PA or 1,2-diacyl-sn-glycerol 3-phosphate) by esterifying an acyl-group to the sn-2 position of the glycerol backbone. PA is then transferred to the inner mitochondrial membrane to continue cardiolipin synthesis. Fourth, magnesium-dependent phosphatidate cytidylyltransferase catalyzes the conversion of PA into CDP-diacylglycerol. Fifth, CDP-diacylglycerol--glycerol-3-phosphate 3-phosphatidyltransferase synthesizes phosphatidylglycerophosphate (PGP). Sixth, phosphatidylglycerophosphatase and protein-tyrosine phosphatase dephosphorylates PGP to form phosphatidylglycerol (PG). Last, cardiolipin synthase catalyzes the synthesis of cardiolipin by transferring a phosphatidyl group from a second CDP-diacylglycerol to PG. It requires a divalent metal cation cofactor.

Reactions among these elements
1. Dihydroxyacetone phosphate + NADH => Glycerol 3-phosphate + NAD; catalysed by Glycerol-3-phosphate dehydrogenase [NAD(+)], cytoplasmic (GPD1)
2. Isotetradecanoyl-CoA + Glycerol 3-phosphate => Coenzyme A + LysoPA(i-14:0/0:0); catalysed by Glycerol-3-phosphate acyltransferase (GPAM)
3. LysoPA(i-14:0/0:0) + Isoheptadecanoyl-CoA => PA(i-14:0/i-17:0) + Coenzyme A; catalysed by 1-Acyl-sn-glycerol-3-phosphate acyltransferase epsilon (AGPAT5)
4. Cytidine triphosphate + PA(i-14:0/i-17:0) => Pyrophosphate + CDP-DG(i-14:0/i-17:0); catalysed by Phosphatidate cytidylyltransferase 2 (CDS2)
5. CDP-DG(i-14:0/i-17:0) + Glycerol 3-phosphate => PGP(i-14:0/i-17:0) + Cytidine monophosphate; catalysed by CDP-diacylglycerol--glycerol-3-phosphate 3-phosphatidyltransferase, mitochondrial (PGS1)

Proteins
Glycerol-3-phosphate dehydrogenase [NAD(+)], cytoplasmic (GPD1, P21695); 1-Acyl-sn-glycerol-3-phosphate acyltransferase epsilon (AGPAT5, Q9NUQ2); Phosphatidate cytidylyltransferase 2 (CDS2, O95674); CDP-diacylglycerol--glycerol-3-phosphate 3-phosphatidyltransferase, mitochondrial (PGS1, Q32NB8); Phosphatidylglycerophosphatase and protein-tyrosine phosphatase 1 (PTPMT1, Q8WUK0); Cardiolipin synthase (CRLS1, Q9UJA2); Glycerol-3-phosphate acyltransferase

Genes in the diagram
GPAM

Metabolites
CDP-DG(a-17:0/18:2(9Z,11Z)); CDP-DG(i-14:0/i-17:0); Coenzyme A; Cytidine monophosphate; Cytidine triphosphate; Dihydroxyacetone phosphate; Glycerol 3-phosphate; Hydrogen Ion; Isoheptadecanoyl-CoA; Isotetradecanoyl-CoA; LysoPA(i-14:0/0:0); NAD; NADH; PA(i-14:0/i-17:0); PG(16:0/16:0); PGP(i-14:0/i-17:0); Phosphate; Pyrophosphate; Water

References
PMID 16678169, PMID 21173190, PMID 22409430, PMID 16460752